AGORA2 Streptococcus pneumoniae SPAR95: Hyaluronan metabolism
Organism: Streptococcus pneumoniae SPAR95
3 reactions.

1. beta-glucuronidase, hyaluronan degradation (GLCAASE8e), EC 3.2.1.31
   H2O + hyaluronan -> D-glucuronate + hyaluronan degradation product 1  (extracellular space)

2. beta-N-acetylhexosaminidase, hyaluronan degradation (NACHEX27e), EC 3.2.1.52
   H2O + hyaluronan degradation product 1 -> N-acetyl-D-glucosamine + hyaluronan biosynthesis, precursor 1  (extracellular space)

3. beta-glucuronidase, hyaluronan degradation (GLCAASE9e), EC 3.2.1.31
   2 H2O + hyaluronan biosynthesis, precursor 1 -> N-acetyl-D-glucosamine + D-glucuronate  (extracellular space)